iJO1366 (dn8-bit/Muacc): Citric Acid Cycle
Organism: Escherichia coli str. K-12 substr. MG1655
14 reactions and 22 genes.

1. fumarase (FUM), EC 4.2.1.2
   Fumarate + H2O <=> L-Malate  (cytoplasm)
   Genes: (fumA or fumB) or fumC

2. malate dehydrogenase (MDH), EC 1.1.1.37
   Nicotinamide adenine dinucleotide + L-Malate <=> H+ + Oxaloacetate + Nicotinamide adenine dinucleotide - reduced  (cytoplasm)
   Genes: mdh

3. citrate synthase (CS), EC 2.3.3.1, 2.3.3.16, 2.3.3.3
   Oxaloacetate + H2O + Acetyl-CoA => Citrate + H+ + Coenzyme A  (cytoplasm)
   Genes: gltA

4. aconitase (half-reaction A, Citrate hydro-lyase) (ACONTa), EC 4.2.1.3
   Citrate <=> H2O + cis-Aconitate  (cytoplasm)
   Genes: acnB or acnA

5. aconitase (half-reaction B, Isocitrate hydro-lyase) (ACONTb), EC 4.2.1.3
   H2O + cis-Aconitate <=> Isocitrate  (cytoplasm)
   Genes: acnB or acnA

6. isocitrate dehydrogenase (NADP) (ICDHyr), EC 1.1.1.42
   Isocitrate + Nicotinamide adenine dinucleotide phosphate <=> Nicotinamide adenine dinucleotide phosphate - reduced + 2-Oxoglutarate + CO2  (cytoplasm)
   Genes: icd

7. 2-Oxogluterate dehydrogenase (AKGDH), EC 1.2.1.52, 1.2.4.2, 1.8.1.4
   Coenzyme A + Nicotinamide adenine dinucleotide + 2-Oxoglutarate => Nicotinamide adenine dinucleotide - reduced + Succinyl-CoA + CO2  (cytoplasm)
   Genes: (lpd and sucA) and sucB

8. succinyl-CoA synthetase (ADP-forming) (SUCOAS), EC 6.2.1.5
   Coenzyme A + ATP + Succinate <=> Succinyl-CoA + Phosphate + ADP  (cytoplasm)
   Genes: sucC and sucD

9. Citrate lyase (CITL), EC 4.1.3.6
   Citrate => Oxaloacetate + Acetate  (cytoplasm)
   Genes: ((citF and citE) and citD) and citX

10. malate oxidase (MOX), EC 1.1.3.3
   L-Malate + O2 <=> Oxaloacetate + Hydrogen peroxide  (cytoplasm)

11. Malate dehydrogenase (ubiquinone 8 as acceptor) (MDH2), EC 1.1.99.16
   L-Malate + Ubiquinone-8 => Oxaloacetate + Ubiquinol-8  (cytoplasm)
   Genes: mqo

12. Malate dehydrogenase (menaquinone 8 as acceptor) (MDH3), EC 1.1.99.16
   Menaquinone 8 + L-Malate => Menaquinol 8 + Oxaloacetate  (cytoplasm)
   Genes: mqo

13. fumarate reductase (FRD2), EC 1.3.99.1
   Fumarate + Menaquinol 8 => Menaquinone 8 + Succinate  (cytoplasm)
   Genes: ((frdD and frdC) and frdB) and frdA

14. fumarate reductase (FRD3), EC 1.3.99.1
   Fumarate + 2-Demethylmenaquinol 8 => 2-Demethylmenaquinone 8 + Succinate  (cytoplasm)
   Genes: ((frdD and frdC) and frdB) and frdA

Genes: sucC, sucD, gltA, fumA, fumB, fumC, mdh, mqo, acnB, acnA, lpd, sucA, sucB, icd, frdD, frdC, frdB, frdA, citF, citE, citD, citX